One subsystem of AGORA 1.03 Clostridium glycolicum ATCC 14880 = DSM 1288, a genome-scale metabolic model of Clostridium glycolicum ATCC 14880 = DSM 1288: 8 reactions and 14 genes.

reaction | equation | compartment | EC | gene rule | PMID
glutamate racemase | D-Glutamate <=> L-glutamate(1-) | cytosol | 5.1.1.3 | 1121315.3.peg.1452 | -
Glutamine Synthetase | ATP + L-glutamate(1-) + Ammonium => ADP + L-glutamine + H+ + phosphate | cytosol | 6.3.1.2 | 1121315.3.peg.2955 or 1121315.3.peg.366 or 1121315.3.peg.369 or 1121315.3.peg.370 | -
glutaminase | L-glutamine + H2O => L-glutamate(1-) + Ammonium | cytosol | 1.4.1.13, 1.4.7.1, 3.5.1.2 | 1121315.3.peg.1255 | -
Glutamate Decarboxylase | L-glutamate(1-) + H+ => 4-Aminobutanoate + CO2 | cytosol | 4.1.1.15 | g.207085.CDS.3142 or (g.207085.CDS.3656 or g.207085.CDS.2433) | -
glutamate dehydrogenase (NAD) | L-glutamate(1-) + H2O + NAD+ => 2-Oxoglutarate + H+ + NADH + Ammonium | cytosol | 1.4.1.2, 1.4.1.3, 1.4.1.4 | 1121315.3.peg.2582 or 1121315.3.peg.2583 | -
glutamate dehydrogenase (NADP) | L-glutamate(1-) + H2O + NADP+ <=> 2-Oxoglutarate + H+ + NADPH + Ammonium | cytosol | 1.4.1.13, 1.4.1.3, 1.4.1.4 | 1121315.3.peg.512 | -
L-Glutamate:NADP+ oxidoreductase (transaminating) | 2 L-glutamate(1-) + NADP+ <=> 2-Oxoglutarate + L-glutamine + H+ + NADPH | cytosol | - | g.207085.CDS.2071 and unknown gene | -
glutamate synthase (NADPH) | 2-Oxoglutarate + L-glutamine + H+ + NADPH => 2 L-glutamate(1-) + NADP+ | cytosol | 1.4.1.13 | 1121315.3.peg.2061 | -

Genes: 1121315.3.peg.2955, 1121315.3.peg.366, 1121315.3.peg.369, 1121315.3.peg.370, g.207085.CDS.3142, g.207085.CDS.3656, g.207085.CDS.2433, 1121315.3.peg.2582, 1121315.3.peg.2583, 1121315.3.peg.512, 1121315.3.peg.1255, g.207085.CDS.2071, 1121315.3.peg.1452, 1121315.3.peg.2061

Subsystem: Glutamate metabolism